One carbon pool by folate in Cardinium endosymbiont cEper1 of Encarsia pergandiella
Subsystem of Path2Models BMID000000142493, a genome-scale metabolic model of Cardinium endosymbiont cEper1 of Encarsia pergandiella. It holds 10 reactions and 3 genes.
The model assigns no subsystems; reactions are grouped by the KEGG pathway of their KEGG reaction, so a group may be only a fragment of its pathway. Arrows are two-way because the pipeline did not curate directions.

1. 5,10-Methylenetetrahydrofolate:dUMP C-methyltransferase, EC 2.1.1.45
   (6R)-5,10-methylenetetrahydrofolate + dUMP <-> dTMP + dihydrofolate(2-)  (intracellular)
   Genes: CAHE_0321
   KEGG R02101

2. 5,6,7,8-tetrahydrofolate:NAD+ oxidoreductase, EC 1.5.1.3
   H(+) + NADH(2-) + dihydrofolate(2-) <-> (6S)-5,6,7,8-tetrahydrofolate + NAD(+)  (intracellular)
   Genes: CAHE_0780
   KEGG R00936

3. dihydrofolate:NAD+ oxidoreductase, EC 1.5.1.3
   H(+) + NADH(2-) + folate <-> dihydrofolate(2-) + NAD(+)  (intracellular)
   Genes: CAHE_0780
   KEGG R02235

4. 5,6,7,8-tetrahydrofolate:NADP+ oxidoreductase, EC 1.5.1.3
   H(+) + dihydrofolate(2-) + NADPH <-> NADP(+) + (6S)-5,6,7,8-tetrahydrofolate  (intracellular)
   Genes: CAHE_0780
   KEGG R00939

5. dihydrofolate:NADP+ oxidoreductase, EC 1.5.1.3
   H(+) + NADPH + folate <-> dihydrofolate(2-) + NADP(+)  (intracellular)
   Genes: CAHE_0780
   KEGG R02236

6. 5,6,7,8-tetrahydrofolate:NADP+ oxidoreductase, EC 1.5.1.3
   2 H(+) + 2 NADPH + folate <-> 2 NADP(+) + (6S)-5,6,7,8-tetrahydrofolate  (intracellular)
   Genes: CAHE_0780
   KEGG R00940

7. 5,10-Methylenetetrahydrofolate:glycine hydroxymethyltransferase, EC 2.1.2.1
   (6R)-5,10-methylenetetrahydrofolate + H2O + glycine <-> L-serine + (6S)-5,6,7,8-tetrahydrofolate  (intracellular)
   Genes: CAHE_0589
   KEGG R00945

8. 5,6,7,8-tetrahydrofolate:NAD+ oxidoreductase, EC 1.5.1.3
   2 H(+) + 2 NADH(2-) + folate <-> (6S)-5,6,7,8-tetrahydrofolate + 2 NAD(+)  (intracellular)
   Genes: CAHE_0780
   KEGG R00937

9. 5,10-Methylenetetrahydrofolate:D-alanine 2-hydroxymethyltransferase, EC 2.1.2.7
   D-alanine zwitterion + (6R)-5,10-methylenetetrahydrofolate + H2O <-> 2-methylserine zwitterion + (6S)-5,6,7,8-tetrahydrofolate  (intracellular)
   Genes: CAHE_0589
   KEGG R01225

10. S-aminomethyldihydrolipoylprotein:(6S)-tetrahydrofolate aminomethyltransferase (ammonia-forming), EC 2.1.2.10
   NH4(+) + dihydrolipoylprotein + (6R)-5,10-methylenetetrahydrofolate <-> (6S)-5,6,7,8-tetrahydrofolate + S(8)-aminomethyldihydrolipoylprotein  (intracellular)
   Genes: CAHE_0589
   KEGG R04125